Nitrotoluene degradation - Acetobacter pasteurianus IFO 3283-01
KEGG pathway apt00633
Organism: Acetobacter pasteurianus IFO 3283-01 (Prokaryotes > Bacteria > Alphaproteobacteria > Acetobacter)
Projected from a reference pathway through KEGG orthologs, so not all of it need apply to this organism.
Class: Metabolism > Xenobiotics biodegradation and metabolism

## Reactions
  Trinitrotoluene => 4-Hydroxylamino-2,6-dinitrotoluene. Trinitrotoluene + 2 NADPH + 2 H+ <=> 4-Hydroxylamino-2,6-dinitrotoluene + 2 NADP+ + H2O (R08014, EC 1.-.-.-). Catalysed by nitroreductase / dihydropteridine reductase: APA01_08130; N-ethylmaleimide reductase: APA01_13160, APA01_41900.
  Trinitrotoluene => 4-Hydroxylamino-2,6-dinitrotoluene. Trinitrotoluene + 2 NADH + 2 H+ <=> 4-Hydroxylamino-2,6-dinitrotoluene + 2 NAD+ + H2O (R08017, EC 1.-.-.-). Catalysed by nitroreductase / dihydropteridine reductase: APA01_08130; N-ethylmaleimide reductase: APA01_13160, APA01_41900.
  Trinitrotoluene => 2-Hydroxylamino-4,6-dinitrotoluene. Trinitrotoluene + 2 NADH + 2 H+ <=> 2-Hydroxylamino-4,6-dinitrotoluene + 2 NAD+ + H2O (R08042, EC 1.-.-.-). Catalysed by nitroreductase / dihydropteridine reductase: APA01_08130; N-ethylmaleimide reductase: APA01_13160, APA01_41900.
